Glucosinolate biosynthesis in Staphylococcus epidermidis (strain ATCC 35984 / RP62A)
Subsystem of Path2Models BMID000000141204, a genome-scale metabolic model of Staphylococcus epidermidis (strain ATCC 35984 / RP62A). It holds 3 reactions and 2 genes.
The model assigns no subsystems; reactions are grouped by the KEGG pathway of their KEGG reaction, so a group may be only a fragment of its pathway. Arrows are two-way because the pipeline did not curate directions.

1. L-Valine:2-oxoglutarate aminotransferase, EC 2.6.1.42, 2.6.1.6
   3-methyl-2-oxobutanoate + L-glutamate <=> L-valine zwitterion + 2-oxoglutarate  (intracellular)
   Genes: SERP0195 or MetaCyc_GJJB_215_MONOMER
   KEGG R01214

2. L-Isoleucine:2-oxoglutarate aminotransferase, EC 2.6.1.42, 2.6.1.67
   2-oxoglutarate + L-isoleucine zwitterion <=> (S)-3-methyl-2-oxovalerate + L-glutamate  (intracellular)
   Genes: SERP0195 or MetaCyc_GJJB_215_MONOMER
   KEGG R02199

3. L-Leucine:2-oxoglutarate aminotransferase, EC 2.6.1.42, 2.6.1.6, 2.6.1.67
   4-methyl-2-oxopentanoate + L-glutamate <=> L-leucine zwitterion + 2-oxoglutarate  (intracellular)
   Genes: SERP0195 or MetaCyc_GJJB_215_MONOMER
   KEGG R01090

Genes: SERP0195, MetaCyc_GJJB_215_MONOMER